SRR9275538.asm1 (Gibbons-Lab/2021_microbiome_course_data): genome-scale metabolic model of an organism or community that the file does not name
File SRR9275538.asm1.xml.gz in the GitHub repository Gibbons-Lab/2021_microbiome_course_data.
Description: This model was built with CarveMe version 1.5.1

The model has 2238 reactions, 1428 metabolites and 549 genes. Metabolites by compartment: cytosol 972, extracellular space 230, periplasm 226.
The model file names no subsystems; reactions are grouped by the subsystem or pathway that their identifiers have in BiGG, VMH, KEGG or MetaCyc, so a group may be only a fragment of its pathway.

Subsystems (reactions, genes):
- Exchange and demand reactions: 229, 0
- Transport, Inner Membrane: 202, 94
- Transport: 162, 110
- Alternate Carbon Metabolism: 108, 77
- Cofactor and Prosthetic Group Biosynthesis: 102, 72
- Glycerophospholipid metabolism: 94, 9
- Nucleotide Salvage Pathway: 83, 45
- Transport, Outer Membrane Porin: 78, 1
- PHAs Metabolism: 73, 1
- Fatty Acid Metabolism: 65, 12
- Cell Envelope Biosynthesis: 48, 23
- Reactions with no subsystem: 47, 29
- Inorganic Ion Transport and Metabolism: 45, 36
- Transport, extracellular: 43, 29
- Amino Acid Metabolism: 40, 24
- Membrane Lipid Metabolism: 34, 4
- Arginine and proline metabolism: 32, 20
- Purine and Pyrimidine Biosynthesis: 28, 32
- Methionine Metabolism: 28, 18
- Murein Recycling: 26, 11
- Glycolysis / Gluconeogenesis: 23, 25
- Transport, Outer Membrane: 21, 0
- Tyrosine, Tryptophan, and Phenylalanine Metabolism: 21, 23
- Valine, leucine, and isoleucine metabolism: 20, 16
- Amino acids and related molecules: 17, 10
- Cofactor and Prosthetic Group Metabolism: 17, 15
- Histidine metabolism: 16, 13
- Threonine and Lysine Metabolism: 16, 20
- Butanoate metabolism: 15, 9
- Nucleotide Metabolism: 14, 14
- Pentose phosphate pathway: 14, 12
- Cysteine Metabolism: 13, 14
- Citric Acid Cycle: 13, 16
- Oxidative Phosphorylation: 13, 18
- Starch and sucrose metabolism: 13, 11
- Folate Metabolism: 13, 13
- Pyruvate metabolism: 12, 15
- ATP-driven transport: 12, 15
- Purine metabolism: 11, 9
- Glycine and Serine Metabolism: 11, 15
- Carbohydrates and related molecules: 10, 5
- Alternate Carbon and Nitrogen source, Amines and Polyamines Metabolism: 10, 2
- Xenobiotic tolerance: 10, 1
- Glycine, serine and threonine metabolism: 9, 9
- Murein Biosynthesis: 9, 4
- Polyprenyl Metabolism: 8, 3
- Metabolite Repair: 8, 1
- Nucleotides and nucleic acids: 8, 3
- Transport, ABC system: 7, 12
- Alanine and Aspartate Metabolism: 7, 12
- Secondary transporters: 7, 4
- Fatty acid activation: 7, 6
- Lipid Metabolism: 7, 3
- Glutamate metabolism: 7, 12
- Fructose and mannose metabolism: 6, 6
- Pentose and glucuronate interconversions: 6, 3
- Nitrogen metabolism: 6, 3
- Valine, leucine and isoleucine degradation: 6, 4
- Iron uptake and metabolism: 6, 2
- Transport of unknown mechanism: 5, 0
- Redox Metabolism: 5, 5
- Aromatic Compound degradation: 5, 2
- Pyrimidine metabolism: 5, 4
- Folate biosynthesis: 5, 3
- Vitamins and Cofactor Biosynthesis: 5, 1
- Thiamine metabolism: 4, 2
- Methylglyoxal Metabolism: 4, 8
- Transport, solvent extrusion: 4, 2
- Glyoxylate and dicarboxylate metabolism: 4, 4
- Glyoxylate Metabolism: 4, 3
- Sterol Biosynthesis: 4, 1
- Fatty acid synthesis: 4, 1
- Xylan Metabolism: 4, 2
- Anaplerotic Reactions: 4, 5
- Central Metabolism: 3, 3
- Alanine, aspartate and glutamate metabolism: 3, 2
- Alternate Carbon and Nitrogen source, Ectoine Metabolism: 3, 1
- Lysine metabolism: 3, 4
- Amino acid metabolism: Valine, Leucine and Isoleucine biosynthesis: 3, 3
- Riboflavin metabolism: 3, 2
- Lysine biosynthesis: 3, 3
- Nucleotides: 3, 1
- Purine metabolism (De novo): 3, 4
- Tryptophan metabolism: 3, 5
- Nicotinate and nicotinamide metabolism: 3, 2
- Fatty Acid Degradation: 3, 7
- Phosphate and sulfur: 3, 0
- PEP-dependent transporter: 3, 2
- Galactose metabolism: 3, 2
- Carbohydrate Metabolism: 3, 1
- Vitamin B6 metabolism: 3, 1
- Cell Wall/Membrane/Envelope Metabolism: 3, 2
- Ubiquinone and other terpenoid-quinone biosynthesis: 2, 0
- Selenoamino acid metabolism: 2, 2
- Stickland Reaction: 2, 2
- Glycerolipid metabolism: 2, 6
- Lysine degradation: 2, 0
- Other Amino Acid Metabolism: 2, 4
- Membrane bioenergetics: 2, 1
- One carbon pool by folate: 2, 1
- Pyrimidine catabolism: 2, 2
- Alternate Carbon, Ascorbate and Aldarate Metabolism: 2, 1
- NAD Metabolism: 2, 2
- Cholesterol metabolism: 2, 2
- Energy Production and Conversion: 2, 1
- Glucan Metabolism: 2, 2
- Lipids: 2, 1
- Mannan Metabolism: 2, 0
- Terpenoid backbone biosynthesis: 2, 1
- Inositol phosphate metabolism: 2, 1
- Propanoate metabolism: 2, 2
- Mannitol Metabolism: 2, 1
- Sulfur metabolism: 2, 0
- Channel-type facilitator: 2, 1
- Biomass and maintenance functions: 2, 1
- TCA cycle: 2, 3
- Gluconeogenesis: 2, 1
- Phosphonate and phosphate metabolism: 2, 1
- Inorganic polyphosphates metabolism: 2, 1
- Aminosugar metabolism: 2, 2
- 1 2 Propanediol Catabolism: 1, 0
- Aromatic Compounds Degradation, B Ketoadipate pathway: 1, 0
- Benzoate degradation: 1, 0
- Urea cycle and metabolism of amino groups: 1, 0
- Aromatic Acid Breakdown: 1, 1
- PHB byosynthesis: 1, 1
- Aminosugars metabolism: 1, 1
- Alternate Carbon, Butanediol Metabolism: 1, 1
- Pyruvate Met: 1, 1
- aminophosphonate metabolism: 1, 0
- Coenzymes and prosthetic groups: 1, 1
- Amino acid metabolism: Cysteine and Methionine metabolism: 1, 1
- IMP Biosynthesis: 1, 2
- Ubiquinone Biosynthesis: 1, 0
- Phenylalanine, tyrosine and tryptophan biosynthesis: 1, 2
- beta-Alanine metabolism: 1, 1
- Cofactor and Prosthetic Group Biosynthesis, Pantothenate and CoA Biosynthesis: 1, 1
- Alternate Carbon and Nitrogen source, Dipeptide Metabolism: 1, 1
- Cell Envelope Biosynthesis, Cellulose Metabolism: 1, 1
- Other function: 1, 1
- Carbon metabolism: 1, 0
- Alternate Carbon and Nitrogen source, D Amino acids Metabolism: 1, 0
- Methionine Salvage: 1, 0
- Glutathione metabolism: 1, 1
- Hydrogen production: 1, 0
- Phenylacetyl-CoA pathway: 1, 1
- Sulfite metabolism: 1, 0
- Citrate cycle (TCA cycle): 1, 1
- Fatty acid elongation: 1, 1
- L-alpha-aminoadipic acid (L-AAA) biosynthesis: 1, 0
- Laminarine Metabolism: 1, 2
- Alternate Carbon: 1, 1
- Other: 1, 0
- NO3 transport: 1, 0
- Nitrite metabolism: 1, 1
- ORN transport: 1, 1
- Phenylalanine metabolism: 1, 0
- Aromatic Compounds Degradation, Phenylacetyl CoA Catabolom: 1, 0
- Pyruvate metabolism/TCA Reactions: 1, 1
- Calvin cycle/Pentose phosphate pathway: 1, 1
- Translation: 1, 2
- Raffinose Metabolism: 1, 1
- Alternate Carbon source: 1, 1
- Oxidoreduction of electron transfer metabolites: 1, 1
- Thiamin Biosynthesis: 1, 1
- Peptidoglycan Metabolism: 1, 1

Biomass reaction Biomass reaction: 0.000223 10-Formyltetrahydrofolate + 0.513689 L-Alanine + 0.000223 S-Adenosyl-L-methionine + 0.295792 L-Arginine + 0.241055 L-Asparagine + 0.241055 L-Aspartate + 54.1248 ATP + 0.005205 Calcium + 0.005205 Chloride + 0.000576 Coenzyme A + 0.0001 Co2+ + 0.133508 CTP + 0.000709 Copper + 0.09158 L-Cysteine + 0.026166 DATP + 0.027017 DCTP + 0.027017 DGTP + 0.026166 DTTP + 0.000223 Flavin adenine dinucleotide oxidized + 0.006715 Fe2+ + 0.007808 Iron (Fe3+) + 0.26316 L-Glutamine + 0.26316 L-Glutamate + 0.612638 Glycine + 0.215096 GTP + 48.6015 H2O + 0.094738 L-Histidine + 0.290529 L-Isoleucine + 0.195193 Potassium + 0.450531 L-Leucine + 0.343161 L-Lysine + 0.153686 L-Methionine + 0.008675 Magnesium + 0.000223 5,10-Methylenetetrahydrofolate + 0.000691 Manganese + 0.0001 Menaquinol 8 + 0.001831 Nicotinamide adenine dinucleotide + 0.000447 Nicotinamide adenine dinucleotide phosphate + 0.185265 L-Phenylalanine + 0.221055 L-Proline + 0.000223 Pyridoxal 5'-phosphate + 0.000223 Riboflavin C17H20N4O6 + 0.215792 L-Serine + 0.004338 Sulfate + 0.000223 5,6,7,8-Tetrahydrofolate + 0.000223 Thiamine diphosphate + 0.253687 L-Threonine + 0.056843 L-Tryptophan + 0.137896 L-Tyrosine + 0.1 Undecaprenyl-diphospho-N-acetylmuramoyl-(N-acetylglucosamine)-L-ala-D-glu-meso-2,6-diaminopimeloyl-D-ala-D-ala + 0.144104 UTP + 0.423162 L-Valine + 0.000341 Zinc => 53.95 ADP + 53.95 H+ + 53.9457 Phosphate + 0.773903 Diphosphate